acAMD-5_SEED_model (celawson87/reverseEcology): One carbon pool by folate
Organism: an organism or community that the file does not name
5 reactions and 3 genes.
The model file names no subsystems; reactions are grouped by the subsystem or pathway that their identifiers have in BiGG, VMH, KEGG or MetaCyc, so a group may be only a fragment of its pathway.

1. 5-methyltetrahydrofolate:NADP+ oxidoreductase (rxn00910_c0), EC 1.7.99.5
   NADP + 5-Methyltetrahydrofolate <=> H+ + 5-10-Methylenetetrahydrofolate + NADPH  (cytosol_0)
   Genes: kb|g.261693.CDS.203

2. 5-methyltetrahydrofolate:NAD+ oxidoreductase (rxn04954_c0), EC 1.5.1.20
   5-Methyltetrahydrofolate + NAD <=> H+ + NADH + 5-10-Methylenetetrahydrofolate  (cytosol_0)
   Genes: kb|g.261693.CDS.203

3. 5,10-methylenetetrahydrofolate:NADP+ oxidoreductase (rxn00907_c0), EC 1.5.1.5
   NADP + 5-10-Methylenetetrahydrofolate <=> 5-10-Methenyltetrahydrofolate + NADPH  (cytosol_0)
   Genes: kb|g.261693.CDS.474 and kb|g.261693.CDS.474

4. 5,10-Methenyltetrahydrofolate 5-hydrolase(decyclizing) (rxn01211_c0), EC 3.5.4.9
   H2O + 5-10-Methenyltetrahydrofolate <=> 10-Formyltetrahydrofolate + H+  (cytosol_0)
   Genes: kb|g.261693.CDS.474 and kb|g.261693.CDS.474

5. 5-Formyltetrahydrofolate cyclo-ligase (ADP-forming) (rxn01653_c0), EC 6.3.3.2
   ATP + 5-Formyltetrahydrofolate => 5-10-Methenyltetrahydrofolate + Phosphate + ADP  (cytosol_0)
   Genes: kb|g.261693.CDS.594

Genes: kb|g.261693.CDS.203, kb|g.261693.CDS.474, kb|g.261693.CDS.594